Terpenoid backbone biosynthesis in [Clostridium] sp. CAG:169 (metagenomic species pangenome msp_0357)
Subsystem of Gut microbiome atlas model msp_0357, a genome-scale metabolic model of [Clostridium] sp. CAG:169 (metagenomic species pangenome msp_0357). It holds 16 reactions.
The model file names no subsystems; reactions are grouped by the subsystem or pathway that their identifiers have in BiGG, VMH, KEGG or MetaCyc, so a group may be only a fragment of its pathway.

- 2 NAD + CoA + Mevalonic acid <=> 2 NADH + 2 H+ + HMG-CoA in the cytosol. (R)-Mevalonate:NAD+ oxidoreductase (CoA-acetylating) (EC 1.1.1.88), no gene assigned.
- ATP + 5-phosphomevalonate <=> ADP + 5-diphosphomevalonate in the cytosol. ATP:(R)-5-phosphomevalonate phosphotransferase (EC 2.7.4.2), no gene assigned.
- ATP + 5-diphosphomevalonate => ADP + Phosphate + CO2 + Isopentenyldiphosphate in the cytosol. ATP:(R)-5-diphosphomevalonate carboxy-lyase (dehydrating) (EC 4.1.1.33), no gene assigned.
- Isopentenyldiphosphate <=> DMAPP in the cytosol. Isopentenyl-diphosphate delta3-delta2-isomerase (EC 5.3.3.2), no gene assigned.
- Isopentenyldiphosphate + DMAPP => PPi + Geranyldiphosphate in the cytosol. Dimethylallyl-diphosphate:isopentenyl-diphosphate (EC 2.5.1.1, 2.5.1.10, 2.5.1.29), no gene assigned.
- Isopentenyldiphosphate + Geranyldiphosphate => PPi + Farnesyldiphosphate in the cytosol. Geranyl-diphosphate:isopentenyl-diphosphate geranyltrans-transferase (EC 2.5.1.1, 2.5.1.10, 2.5.1.29), no gene assigned.
- Isopentenyldiphosphate + Farnesyldiphosphate => PPi + Geranylgeranyl diphosphate in the cytosol. trans,trans-Farnesyl-diphosphate:isopentenyl-diphosphate (EC 2.5.1.29), no gene assigned.
- 3 Isopentenyldiphosphate + Farnesyldiphosphate => 3 PPi + all-trans-Hexaprenyl diphosphate in the cytosol. Hexaprenyl-pyrophosphate-synthase (EC 2.5.1.83), no gene assigned.
- 7 Isopentenyldiphosphate + trans,trans,cis-Geranylgeranyl diphosphate => 7 PPi + Bactoprenyl diphosphate in the cytosol. di-trans,poly-cis-Decaprenyl-diphosphate:isopentenyl-diphosphate (EC 2.5.1.31), no gene assigned.
- CTP + 2-C-methyl-D-erythritol4-phosphate <=> PPi + 4--cytidine5-diphospho-2-C-methyl-D-erythritol in the cytosol. CTP: 2-C-Methyl-D-erythritol 4-phosphate cytidylyltransferase (EC 2.7.7.60), no gene assigned.
- ATP + 4--cytidine5-diphospho-2-C-methyl-D-erythritol <=> ADP + 2-phospho-4--cytidine5-diphospho-2-C-methyl-D-erythritol in the cytosol. ATP: 4-(Cytidine 5'-diphospho)-2-C-methyl-D-erythritol (EC 2.7.1.148), no gene assigned.
- CMP + 2-C-methyl-D-erythritol2-4-cyclodiphosphate => 2-phospho-4--cytidine5-diphospho-2-C-methyl-D-erythritol in the cytosol. 2-Phospho-4-(cytidine 5'-diphospho)-2-C-methyl-D-erythritol (EC 4.6.1.12), no gene assigned.
- NADP + 2-C-methyl-D-erythritol4-phosphate <=> NADPH + H+ + 1-deoxy-D-xylulose5-phosphate in the cytosol. 1-Deoxy-D-xylulose-5-phosphate isomeroreductase (EC 1.1.1.267), no gene assigned.
- 2-C-methyl-D-erythritol2-4-cyclodiphosphate + 2 Reducedferredoxin <=> H2O + 1-Hydroxy-2-methyl-2-butenyl 4-diphosphate + 2 Oxidizedferredoxin in the cytosol. (E)-4-hydroxy-3-methylbut-2-en-1-yl-diphosphate:oxidized ferredoxinoxidoreductase (hydrating) (EC 1.17.7.1), no gene assigned.
- NADPH + H+ + 1-Hydroxy-2-methyl-2-butenyl 4-diphosphate => H2O + NADP + Isopentenyldiphosphate in the cytosol. isopentenyl-diphosphate:NAD(P)+ oxidoreductase (EC 1.17.1.2), no gene assigned.
- NADH + H+ + 1-Hydroxy-2-methyl-2-butenyl 4-diphosphate => H2O + NAD + DMAPP in the cytosol. 1-hydroxy-2-methyl-2-(E)-butenyl 4-diphosphate reductase (dmpp) (EC 1.17.1.2), no gene assigned.